469618.10 (emmamglass/Bacterial_Pathogens_GENRE_Database): Glycerophospholipid metabolism
Organism: Fusobacterium varium ATCC 27725
19 reactions and 22 genes.
The model file names no subsystems; reactions are grouped by the subsystem or pathway that their identifiers have in BiGG, VMH, KEGG or MetaCyc, so a group may be only a fragment of its pathway.
Gene identifiers with a prefix, such as dal:Dalk_2094, appear to be sequence matches in KEGG and can belong to other species.

1. L-2-Lysophosphatidylethanolamine aldehydohydrolase, EC 3.1.1.5
   L-1-Lysophosphatidylethanolamine + H2O <=> Carboxylic acid + Glycerophosphoethanolamine + H+  (cytosol)
   Genes: dal:Dalk_2094 or aym:YM304_37040

2. 1-Acyl-sn-glycero-3-phosphoethanolamine aldehydohydrolase, EC 3.1.1.5
   L-2-Lysophosphatidylethanolamine + H2O <=> Carboxylic acid + H+ + Glycerophosphoethanolamine  (cytosol)
   Genes: dal:Dalk_2094 or aym:YM304_37040

3. 2-Lysophosphatidylcholine Acylhydrolase, EC 3.1.1.5
   2-Lysolecithin + H2O <=> Carboxylic acid + H+ + Glycerophosphocholine  (cytosol)
   Genes: dal:Dalk_2094 or aym:YM304_37040

4. 2-Acyl-sn-glycero-3-phosphocholine acylhydrolase, EC 3.1.1.5
   3-Lysolecithin + H2O <=> Glycerophosphocholine + Fatty acid + H+  (cytosol)
   Genes: dal:Dalk_2094 or aym:YM304_37040

5. Sn-Glycero-3-Phosphocholine Glycerophosphohydrolase, EC 3.1.4.2, 3.1.4.46
   H2O + Glycerophosphocholine => Choline + H+ + Glycerol-3-phosphate  (cytosol)
   Genes: ful:C4N20_03685

6. CTP:sn-glycerol-3-phosphate cytidylyltransferase, EC 2.7.7.39
   CTP + Glycerol-3-phosphate <=> CDPglycerol + PPi  (cytosol)
   Genes: pro:HMPREF0669_00257

7. 1.1.1.8-RXN, EC 1.1.1.94
   NAD + Glycerol-3-phosphate <=> NADH + H+ + Glycerone-phosphate  (cytosol)
   Genes: fva:FV113G1_27200

8. Glycerol-3-Phosphate Dehydrogenase (Nad(P)+)-(Nadp), EC 1.1.1.94
   NADP + Glycerol-3-phosphate <=> NADPH + H+ + Glycerone-phosphate  (cytosol)
   Genes: fva:FV113G1_27200

9. RXN-6841, EC 1.1.5.3, 1.1.99.5
   FAD + Glycerol-3-phosphate <=> Glycerone-phosphate + FADH2  (cytosol)
   Genes: fva:FV113G1_13950

10. CDPdiacylglycerol:sn-glycerol-3-phosphate 3-phosphatidyltransferase, EC 2.7.8.5
   Glycerol-3-phosphate + CDP-diacylglycerol <=> Phosphatidylglycerophosphate + CMP + H+  (cytosol)
   Genes: ful:C4N20_01695

11. Phosphatidylglycerophosphate phosphohydrolase, EC 3.1.3.27
   H2O + Phosphatidylglycerophosphate <=> Phosphate + Phosphatidylglycerol  (cytosol)
   Genes: ful:C4N20_03810

12. cardiolipin synthase, EC 2.7.8.-
   2 Phosphatidylglycerol <=> Glycerol + Cardiolipin  (cytosol)
   Genes: anr:Ana3638_18280 or fva:FV113G1_17520

13. Phosphatidylcholine phosphatidohydrolase, EC 3.1.4.4
   Lecithin + H2O <=> H+ + Choline + 1,2-diacyl-sn-glycerol 3-phosphate  (cytosol)
   Genes: hte:Hydth_1805

14. CTP:phosphatidate cytidyltransferase, EC 2.7.7.41
   CTP + 1,2-diacyl-sn-glycerol 3-phosphate <=> CDP-diacylglycerol + PPi  (cytosol)
   Genes: fva:FV113G1_34230

15. Phosphatidylethanolamine phosphatidohydrolase, EC 3.1.4.4
   H2O + Phosphatidylethanolamine <=> H+ + Aminoethanol + 1,2-diacyl-sn-glycerol 3-phosphate  (cytosol)
   Genes: hte:Hydth_1805

16. Ethanolamine Ammonia-Lyase (Acetaldehyde-Forming), EC 4.3.1.7
   Aminoethanol => NH3 + Acetaldehyde  (cytosol)
   Genes: fva:FV113G1_32280 or fva:FV113G1_32270 or fva:FV113G1_32260

17. Glycerophosphodiester phosphodiesterase (Glycerophosphoethanolamine), EC 3.1.4.2, 3.1.4.46
   H2O + Glycerophosphoethanolamine => Aminoethanol + H+ + Glycerol-3-phosphate  (cytosol)
   Genes: ful:C4N20_03685

18. Phsophatidyl-L-serine carboxy-lyase, EC 4.1.1.65
   H+ + ps_BS <=> Phosphatidylethanolamine + CO2  (cytosol)
   Genes: lst:LSS_02669 or laj:A0128_11655 or fva:FV113G1_26420 or lbl:LBL_1850 or lmay:DPV73_12325 or lbj:LBJ_1632

19. 2-Acyl-sn-glycero-3-phosphoethanolamine O-acyltransferase, EC 2.3.1.40
   L-1-Lysophosphatidylethanolamine + Acyl-[acyl-carrier protein] <=> Phosphatidylethanolamine + ACP  (cytosol)
   Genes: fva:FV113G1_14090

Genes: anr:Ana3638_18280, fva:FV113G1_17520, fva:FV113G1_34230, dal:Dalk_2094, aym:YM304_37040, ful:C4N20_03685, pro:HMPREF0669_00257, fva:FV113G1_32280, fva:FV113G1_32270, fva:FV113G1_32260, fva:FV113G1_27200, ful:C4N20_01695, lst:LSS_02669, laj:A0128_11655, fva:FV113G1_26420, lbl:LBL_1850, lmay:DPV73_12325, lbj:LBJ_1632, hte:Hydth_1805, ful:C4N20_03810, fva:FV113G1_13950, fva:FV113G1_14090